One subsystem of NM10 (wtscott31/megasphaera-mjr8396c-gem), a genome-scale metabolic model of an organism or community that the file does not name: 26 reactions and 4 genes.

- H2O + AMP => Phosphate + Adenosine in the cytosol. Adenosine 5'-monophosphate phosphohydrolase (EC 3.1.3.5), encoded by APHY01000030_1_8.
- Phosphate + Adenosine <=> Ribose 1-phosphate + Adenine in the cytosol. Adenosine:phosphate alpha-D-ribosyltransferase (EC 2.4.2.1), encoded by APHY01000022_1_110 or APHY01000036_1_4.
- Phosphate + Deoxyadenosine <=> Adenine + deoxyribose-1-phosphate in the cytosol. Deoxyadenosine:orthophosphate ribosyltransferase (EC 2.4.2.1), encoded by APHY01000022_1_110 or APHY01000036_1_4.
- Phosphate + Deoxyguanosine <=> deoxyribose-1-phosphate + Guanine in the cytosol. Deoxyguanosine:orthophosphate ribosyltransferase (EC 2.4.2.2, 2.4.2.4), encoded by APHY01000022_1_110 or APHY01000035_1_12 or APHY01000036_1_4.
- Phosphate + Guanosine <=> Ribose 1-phosphate + Guanine in the cytosol. guanosine:phosphate alpha-D-ribosyltransferase (EC 2.4.2.1), encoded by APHY01000022_1_110 or APHY01000036_1_4.
- Phosphate + Inosine <=> Ribose 1-phosphate + HYXN in the cytosol. inosine:phosphate alpha-D-ribosyltransferase (EC 2.4.2.1), encoded by APHY01000022_1_110 or APHY01000036_1_4.
- Phosphate + Deoxyinosine <=> HYXN + deoxyribose-1-phosphate in the cytosol. Deoxyinosine:orthophosphate ribosyltransferase (EC 2.4.2.2, 2.4.2.4), encoded by APHY01000022_1_110 or APHY01000035_1_12 or APHY01000036_1_4.
- Phosphate + Deoxyuridine <=> Uracil + deoxyribose-1-phosphate in the cytosol. deoxyuridine:orthophosphate 2-deoxy-D-ribosyltransferase (EC 2.4.2.2, 2.4.2.4), encoded by APHY01000022_1_110 or APHY01000035_1_12 or APHY01000036_1_4.
- Phosphate + Nebularine <=> Ribose 1-phosphate + Purine in the cytosol. purine-nucleoside:phosphate ribosyltransferase (EC 2.4.2.1), encoded by APHY01000022_1_110 or APHY01000036_1_4.
- H2O + CMP => Phosphate + Cytidine in the cytosol. Cytidine-5'-monophosphate phosphohydrolase (EC 3.1.3.5), encoded by APHY01000030_1_8.
- H2O + UMP => Phosphate + Uridine in the cytosol. Uridine 5'-monophosphate phosphohydrolase (EC 3.1.3.5), encoded by APHY01000030_1_8.
- H2O + IMP => Phosphate + Inosine in the cytosol. Inosine 5'-monophosphate phosphohydrolase (EC 3.1.3.5), encoded by APHY01000030_1_8.
- H2O + GMP => Phosphate + Guanosine in the cytosol. Guanosine 5'-monophosphate phosphohydrolase (EC 3.1.3.5), encoded by APHY01000030_1_8.
- H2O + dTMP => Phosphate + Thymidine in the cytosol. Thymidylate 5'-phosphohydrolase (EC 3.1.3.5), encoded by APHY01000030_1_8.
- H2O + dCMP => Phosphate + Deoxycytidine in the cytosol. 2'-Deoxycytidine 5'-monophosphate phosphohydrolase (EC 3.1.3.5), encoded by APHY01000030_1_8.
- H2O + dGMP => Phosphate + Deoxyguanosine in the cytosol. 2'-Deoxyguanosine 5'-monophosphate phosphohydrolase (EC 3.1.3.5), encoded by APHY01000030_1_8.
- H2O + dAMP => Phosphate + Deoxyadenosine in the cytosol. 2'-Deoxyadenosine 5'-monophosphate phosphohydrolase (EC 3.1.3.5), encoded by APHY01000030_1_8.
- H2O + dUMP => Phosphate + Deoxyuridine in the cytosol. 2'-Deoxyuridine 5'-monophosphate phosphohydrolase (EC 3.1.3.5), encoded by APHY01000030_1_8.
- H2O + Nicotinamide ribonucleotide => Phosphate + N-Ribosylnicotinamide in the cytosol. Nicotinamide ribonucleotide phosphohydrolase (EC 3.1.3.5), encoded by APHY01000030_1_8.
- Phosphate + N-Ribosylnicotinamide => H+ + Ribose 1-phosphate + Nicotinamide in the cytosol. N-Ribosylnicotinamide:orthophosphate ribosyltransferase (EC 2.4.2.1), encoded by APHY01000022_1_110 or APHY01000036_1_4.
- H2O + XMP => Phosphate + Xanthosine in the cytosol. Xanthosine 5'-phosphate phosphohydrolase (EC 3.1.3.5), encoded by APHY01000030_1_8.
- Phosphate + Xanthosine => Ribose 1-phosphate + XAN in the cytosol. Xanthosine:orthophosphate ribosyltransferase (EC 2.4.2.1), encoded by APHY01000022_1_110 or APHY01000036_1_4.
- H2O + Nicotinate ribonucleotide => Phosphate + Nicotinate D-ribonucleoside in the cytosol. Nicotinate D-ribonucleotide phosphohydrolase (EC 3.1.3.5), encoded by APHY01000030_1_8.
- Phosphate + Nicotinate D-ribonucleoside => H+ + Ribose 1-phosphate + Niacin in the cytosol. Nicotinate D-ribonucleoside:orthophosphate ribosyltransferase (EC 2.4.2.1), encoded by APHY01000022_1_110 or APHY01000036_1_4.
- H2O + 5'-Ribonucleotide => H+ + Phosphate + Ribonucleoside in the cytosol. 5'-ribonucleotide phosphohydrolase (EC 3.1.3.5), encoded by APHY01000030_1_8.
- H2O + dIMP => Phosphate + Deoxyinosine in the cytosol. 5'-nucleotidase (dIMP) (EC 3.1.3.5), encoded by APHY01000030_1_8.

Subsystem: guanosine nucleotides degradation III